One subsystem of BiGGr 562_11479, a genome-scale metabolic model of Escherichia coli (genome 562.11479): 8 reactions and 9 genes.
The model file names no subsystems; reactions are grouped by the subsystem or pathway that their identifiers have in BiGG, VMH, KEGG or MetaCyc, so a group may be only a fragment of its pathway.

- H2O + L-histidinol(1+) + 2 NAD(1-) => 3 hydron + L-histidine zwitterion + 2 NADH(2-) in the cytosol. histidinol dehydrogenase (EC 1.1.1.23), encoded by FHEAKKOM_04248. Rhea 20641.
- ATP(4-) + D-ribofuranose 5-phosphate(2-) <=> adenosine 5'-monophosphate(2-) + hydron + 5-O-phosphonato-alpha-D-ribofuranosyl diphosphate(5-) in the cytosol. phosphoribosylpyrophosphate synthetase (EC 2.7.6.1), encoded by FHEAKKOM_00209. Rhea 15609.
- ATP(4-) + 5-O-phosphonato-alpha-D-ribofuranosyl diphosphate(5-) => diphosphate(3-) + 1-(5-phospho-beta-D-ribosyl)-ATP(6-) in the cytosol. ATP phosphoribosyltransferase (EC 2.4.2.17), encoded by FHEAKKOM_04249. Rhea 18473.
- H2O + 1-(5-phospho-beta-D-ribosyl)-ATP(6-) => hydron + diphosphate(3-) + 1-(5-phosphonato-beta-D-ribosyl)-5'-AMP(4-) in the cytosol. phosphoribosyl-ATP pyrophosphatase (EC 3.6.1.31), encoded by FHEAKKOM_04242. Rhea 22828.
- 1-(5-phospho-beta-D-ribosyl)-5-[(5-phospho-beta-D-ribosylamino)methylideneamino]imidazole-4-carboxamide(4-) <=> 5-[(5-phospho-1-deoxy-D-ribulos-1-ylimino)methylamino]-1-(5-phospho-beta-D-ribosyl)imidazole-4-carboxamide(4-) in the cytosol. 1-(5-phosphoribosyl)-5-[(5-phosphoribosylamino)methylideneamino)imidazole-4-carboxamide isomerase (EC 5.3.1.16), encoded by FHEAKKOM_04244. Rhea 15469.
- L-glutamine + 5-[(5-phospho-1-deoxy-D-ribulos-1-ylimino)methylamino]-1-(5-phospho-beta-D-ribosyl)imidazole-4-carboxamide(4-) => 5-amino-1-(5-phospho-D-ribosyl)imidazole-4-carboxamide(2-) + D-erythro-1-(imidazol-4-yl)glycerol 3-phosphate(2-) + L-glutamate(1-) + hydron in the cytosol. Imidazole-glycerol-3-phosphate synthase (EC 2.4.2.-, 4.1.3.-, 4.3.2.), encoded by FHEAKKOM_04245 and FHEAKKOM_04243. Rhea 24793.
- D-erythro-1-(imidazol-4-yl)glycerol 3-phosphate(2-) => H2O + 3-(imidazol-4-yl)-2-oxopropyl phosphate(2-) in the cytosol. imidazoleglycerol-phosphate dehydratase (EC 4.2.1.19), encoded by FHEAKKOM_04246. Rhea 11040.
- L-glutamate(1-) + 3-(imidazol-4-yl)-2-oxopropyl phosphate(2-) => 2-oxoglutarate(2-) + L-histidinol phosphate(1-) in the cytosol. histidinol-phosphate transaminase (EC 2.6.1.9), encoded by FHEAKKOM_04247. Rhea 23744.

Genes: FHEAKKOM_04249, FHEAKKOM_04248, FHEAKKOM_04246, FHEAKKOM_00209, FHEAKKOM_04242, FHEAKKOM_04244, FHEAKKOM_04247, FHEAKKOM_04245, FHEAKKOM_04243

Subsystem: Histidine metabolism